Organism: Akkermansia muciniphila ATCC BAA-835
Category: Metabolite Pathway / Metabolic
Propagated by homology from SMP0000849

Description:
Nicotinamide adenine dinucleotide (NAD) can be biosynthesized from L-aspartic acid. This amino acid reacts with oxygen through an L-aspartate oxidase resulting in a hydrogen ion, hydrogen peroxide and an iminoaspartic acid. The latter compound interacts with dihydroxyacetone phosphate through a quinolinate synthase A, resulting in a phosphate, water, and a quinolic acid. Quinolic acid interacts with phosphoribosyl pyrophosphate and hydrogen ion through a quinolinate phosphoribosyltransferase resulting in pyrophosphate, carbon dioxide and nicotinate beta-D-ribonucleotide. The latter is adenylated through an ATP driven nicotinate-mononucleotide adenylyltransferase releasing a pyrophosphate and resulting in a nicotinic acid adenine dinucleotide. Nicotinic acid adenine dinucleotide is processed through an NAD synthetase, NH3-dependent in two different manners. In the first case, Nicotinic acid adenine dinucleotide interacts with ATP, L-glutamine and water through the enzyme and results in hydrogen ion, AMP, pyrophosphate, L-glutamic acid and NAD. In the second case, Nicotinic acid adenine dinucleotide interacts with ATP and ammonium through the enzyme resulting in a pyrophosphate, AMP, hydrogen ion and NAD. NAD then proceeds to regulate its own pathway by repressing L-aspartate oxidase. As a general rule, most prokaryotes utilize the aspartate de novo pathway, in which the nicotinate moiety of NAD is synthesized from aspartate , while in eukaryotes, the de novo pathway starts with tryptophan.

Pathway: NAD Biosynthesis (SMP0401723)